AGORA2 Vagococcus fluvialis bH819: NAD metabolism
Organism: Vagococcus fluvialis bH819
10 reactions and 9 genes.

reaction | equation | compartment | EC | gene rule | PMID
NADK: NAD Kinase | ATP + NAD+ => ADP + H+ + NADP+ | cytosol | 2.7.1.23 | FM121_RS05090 | -
NADK2: NAD kinase (dTTP) | dTTP + NAD+ => dTDP + H+ + NADP+ | cytosol | 2.7.1.23 | FM121_RS05090 | -
PNP: Purine-Nucleoside Phosphorylase | phosphate + N-Ribosylnicotinamide <=> H+ + Nicotinamide + alpha-D-Ribose 1-phosphate | cytosol | 2.4.2.-, 2.4.2.1 | FM121_RS09505 or FM121_RS09500 | -
NNAM: nicotinamidase | H2O + Nicotinamide => Nicotinate + Ammonium | cytosol | 3.5.1.19 | FM121_RS13775 | -
NAPRT: NAPRTase | H+ + Nicotinate + 5-Phospho-alpha-D-ribose 1-diphosphate => Nicotinate D-ribonucleotide + Diphosphate | cytosol | 2.4.2.11 | FM121_RS04875 | -
NNATr: Nicotinate-Nucleotide Adenylyltransferase | ATP + H+ + Nicotinate D-ribonucleotide => Deamino-NAD+ + Diphosphate | cytosol | 2.7.7.1, 2.7.7.18 | FM121_RS00985 | -
NADS1: NAD synthase (nh3) | ATP + Deamino-NAD+ + Ammonium => AMP + H+ + NAD+ + Diphosphate | cytosol | 6.3.1.5, 6.3.5.1 | FM121_RS10580 | -
NNDMBRT: Nicotinate-nucleotide dimethylbenzimidazole phosphoribosyltransferase | 5,6-Dimethylbenzimidazole + Nicotinate D-ribonucleotide => N1-(5-Phospho-alpha-D-ribosyl)-5,6-dimethylbenzimidazole + H+ + Nicotinate | cytosol | 2.4.2.21 | - | -
NP1_r: nucleotide phosphatase | H+ + Nicotinate + alpha-D-Ribose 1-phosphate <=> Nicotinate D-ribonucleoside + phosphate | cytosol | 2.4.2.1 | FM121_RS09505 or FM121_RS09500 | -
NT5C: Nicotinate D-Ribonucleotide Phosphohydrolase | H2O + Nicotinate D-ribonucleotide => Nicotinate D-ribonucleoside + phosphate | cytosol | 3.1.3.-, 3.1.3.5 | FM121_RS08330 or FM121_RS11260 | -